Organism: Mus musculus
Category: Metabolite Pathway / Metabolic

## Description
A triglyceride (TG, triacylglycerol, TAG, or triacylglyceride) is an ester derived from glycerol and three fatty acids. Triglycerides are the main constituents of body fat in humans and other animals, as well as vegetable fat. They are also present in the blood to enable the bidirectional transference of adipose fat and blood glucose from the liver, and are a major component of human skin oils. (Wikipedia) De novo biosynthesis of triglycerides is also known as the phosphatidic acid pathway, and it is mainly associated with the liver and adipose tissue. All membrane-localized enzymes are coloured dark green in the image. First, dihydroxyacetone phosphate (or glycerone phosphate) from glycolysis is used by the cytosolic enzyme glycerol-3-phosphate dehydrogenase [NAD(+)] to synthesize sn-glycerol 3-phosphate. Second, the mitochondrial outer membrane enzyme glycerol-3-phosphate acyltransferase esterifies an acyl-group to the sn-1 position of sn-glycerol 3-phosphate to form 1-acyl-sn-glycerol 3-phosphate (lysophosphatidic acid or LPA). The next three steps are localized to the endoplasmic reticulum membrane. The enzyme 1-acyl-sn-glycerol-3-phosphate acyltransferase converts LPA into phosphatidic acid (1,2-diacyl-sn-glycerol 3-phosphate) by esterifying an acyl-group to the sn-2 position of the glycerol backbone. Next, magnesium-dependent phosphatidate phosphatase catalyzes the conversion of phosphatidic acid into diacylglycerol. Last, the enzyme diacylglycerol O-acyltransferase synthesizes triacylglycerol from diacylglycerol and a fatty acyl-CoA.

## Proteins
Glycerol-3-phosphate dehydrogenase [NAD(+)], cytoplasmic (Gpd1, P13707); Glycerol-3-phosphate dehydrogenase [NAD(+)], cytoplasmic (Gpd1, Q5DTS5); Glycerol-3-phosphate acyltransferase; 1-acyl-sn-glycerol-3-phosphate acyltransferase

## Genes in the diagram
Gpam, Agpat1, Lpin1, Dgat1

## Metabolites
Coenzyme A; DG(18:3(6Z,9Z,12Z)/22:2(13Z,16Z)/0:0); Dihydroxyacetone phosphate; Docosadienoyl-CoA; Glycerol 3-phosphate; Hydrogen Ion; LysoPA(18:3(6Z,9Z,12Z)/0:0); NAD; NADH; PA(18:3(6Z,9Z,12Z)/22:2(13Z,16Z)); Phosphate; Stearidonoyl-CoA; TG(18:3(6Z,9Z,12Z)/22:2(13Z,16Z)/18:4(6Z,9Z,12Z,15Z)); Water; γ-Linolenoyl-CoA

## Reactions among these elements
1. Dihydroxyacetone phosphate + NADH => Glycerol 3-phosphate + NAD; enzyme: Glycerol-3-phosphate dehydrogenase [NAD(+)], cytoplasmic (Gpd1)
2. γ-Linolenoyl-CoA + Glycerol 3-phosphate => Coenzyme A + LysoPA(18:3(6Z,9Z,12Z)/0:0); enzyme: Glycerol-3-phosphate acyltransferase (Gpam)
3. LysoPA(18:3(6Z,9Z,12Z)/0:0) + Docosadienoyl-CoA => Coenzyme A + PA(18:3(6Z,9Z,12Z)/22:2(13Z,16Z)); enzyme: 1-Acyl-sn-glycerol-3-phosphate acyltransferase (Agpat2)
4. PA(18:3(6Z,9Z,12Z)/22:2(13Z,16Z)) + Water => DG(18:3(6Z,9Z,12Z)/22:2(13Z,16Z)/0:0) + Phosphate; enzyme: Phosphatidate phosphatase (Lpin1)
5. DG(18:3(6Z,9Z,12Z)/22:2(13Z,16Z)/0:0) + Stearidonoyl-CoA => TG(18:3(6Z,9Z,12Z)/22:2(13Z,16Z)/18:4(6Z,9Z,12Z,15Z)) + Coenzyme A; enzyme: Diacylglycerol O-acyltransferase

## References
PMID 3027100, PMID 3755721, PMID 3015943, PMID 1721057, PMID 16682971, PMID 16141072, PMID 9299423, PMID 14656967, PMID 15367102, PMID 11792863, PMID 11138012, PMID 9789033

Pathway: De Novo Triacylglycerol Biosynthesis TG(18:3(6Z,9Z,12Z)/22:2(13Z,16Z)/18:4(6Z,9Z,12Z,15Z)) (SMP0137804)